Benzoate degradation - Ralstonia pseudosolanacearum FQY_4
KEGG pathway rse00362
Organism: Ralstonia pseudosolanacearum FQY_4 (Prokaryotes > Bacteria > Betaproteobacteria > Ralstonia)
The steps and any description are KEGG's general ones. This genome's genes are matched to them by orthology.
Class: Metabolism > Xenobiotics biodegradation and metabolism

Reactions
  2-Oxo-2,3-dihydrofuran-5-acetate => 3-Oxoadipate. 2-Oxo-2,3-dihydrofuran-5-acetate + H2O <=> 3-Oxoadipate (R02991, EC 3.1.1.24). Catalysed by 3-oxoadipate enol-lactonase: F504_319, F504_2210.
  Cyclohexane-1-carboxylate => trans-4-Hydroxycyclohexanecarboxylate. Cyclohexane-1-carboxylate + 2 Reduced ferredoxin + Oxygen + 2 H+ <=> trans-4-Hydroxycyclohexanecarboxylate + 2 Oxidized ferredoxin + H2O (R13327, EC 1.14.15.40). Catalysed by ferredoxin, 2Fe-2S: F504_990.
  2-Hydroxy-2,4-pentadienoate => 4-Hydroxy-2-oxopentanoate. 2-Hydroxy-2,4-pentadienoate + H2O <=> 4-Hydroxy-2-oxopentanoate (R02601, EC 4.2.1.80). Catalysed by 2-keto-4-pentenoate hydratase: F504_4326, F504_4317.
  4-Hydroxy-2-oxopentanoate => Acetaldehyde + Pyruvate. Acetaldehyde + Pyruvate <=> 4-Hydroxy-2-oxopentanoate (R00750, EC 4.1.3.39). Catalysed by 4-hydroxy 2-oxovalerate aldolase: F504_4322.
  Acetaldehyde <=> Acetyl-CoA. Acetaldehyde + CoA + NAD+ <=> Acetyl-CoA + NADH + H+ (R00228, EC 1.2.1.10). Catalysed by acetaldehyde dehydrogenase: F504_4323.
  2-Hydroxymuconate semialdehyde => 2-Hydroxymuconate. 2-Hydroxymuconate semialdehyde + NAD+ + H2O <=> 2-Hydroxymuconate + NADH + H+ (R02762, EC 1.2.1.85). Catalysed by aminomuconate-semialdehyde/2-hydroxymuconate-6-semialdehyde dehydrogenase: F504_4327.
  2-Hydroxymuconate <=> gamma-Oxalocrotonate (R03966, EC 5.3.2.6). Catalysed by 4-oxalocrotonate tautomerase: F504_829, F504_4646, F504_4324, F504_5119.
  gamma-Oxalocrotonate => 2-Hydroxy-2,4-pentadienoate. gamma-Oxalocrotonate <=> 2-Hydroxy-2,4-pentadienoate + CO2 (R02602, EC 4.1.1.77). Catalysed by 2-oxo-3-hexenedioate decarboxylase: F504_4325.
  3-Oxoadipate => 3-Oxoadipyl-CoA. Succinyl-CoA + 3-Oxoadipate <=> Succinate + 3-Oxoadipyl-CoA (R02990, EC 2.8.3.6). Catalysed by 3-oxoadipate CoA-transferase, alpha subunit: F504_2214; 3-oxoadipate CoA-transferase, beta subunit: F504_2213.
  3-Oxoadipyl-CoA => Succinyl-CoA + Acetyl-CoA. Succinyl-CoA + Acetyl-CoA <=> CoA + 3-Oxoadipyl-CoA (R00829, EC 2.3.1.16, 2.3.1.174). Catalysed by acetyl-CoA acyltransferase: F504_503; 3-oxoadipyl-CoA thiolase: F504_2212.
  3,4-Dihydroxybenzoate => 3-Carboxy-cis,cis-muconate. 3,4-Dihydroxybenzoate + Oxygen <=> 3-Carboxy-cis,cis-muconate (R01631, EC 1.13.11.3). Catalysed by protocatechuate 3,4-dioxygenase, alpha subunit: F504_1485; protocatechuate 3,4-dioxygenase, beta subunit: F504_1484.
  3-Carboxy-cis,cis-muconate => 2-Carboxy-2,5-dihydro-5-oxofuran-2-acetate. 2-Carboxy-2,5-dihydro-5-oxofuran-2-acetate <=> 3-Carboxy-cis,cis-muconate (R03307, EC 5.5.1.2). Catalysed by 3-carboxy-cis,cis-muconate cycloisomerase: F504_2211.
  2-Carboxy-2,5-dihydro-5-oxofuran-2-acetate <=> 2-Oxo-2,3-dihydrofuran-5-acetate. 2-Carboxy-2,5-dihydro-5-oxofuran-2-acetate <=> 2-Oxo-2,3-dihydrofuran-5-acetate + CO2 (R03470, EC 4.1.1.44). Catalysed by 4-carboxymuconolactone decarboxylase: F504_4942, F504_636.
  Parapyruvate => Pyruvate. Parapyruvate <=> 2 Pyruvate (R00008, EC 4.1.3.17). Catalysed by 4-hydroxy-4-methyl-2-oxoglutarate aldolase: F504_4727.
  4-Hydroxybenzoate <=> 3,4-Dihydroxybenzoate. 4-Hydroxybenzoate + Oxygen + NADPH + H+ <=> 3,4-Dihydroxybenzoate + NADP+ + H2O (R01298, EC 1.14.13.2). Catalysed by p-hydroxybenzoate 3-monooxygenase: F504_2203.
  4-Hydroxybenzoyl-CoA => 4-Hydroxybenzoate. 4-Hydroxybenzoyl-CoA + H2O <=> 4-Hydroxybenzoate + CoA (R01301, EC 3.1.2.23). Catalysed by 4-hydroxybenzoyl-CoA thioesterase: F504_1562, F504_3544.
  3-Hydroxypimeloyl-CoA => 3-Oxopimeloyl-CoA. 3-Hydroxypimeloyl-CoA + NAD+ <=> 3-Oxopimeloyl-CoA + NADH + H+ (R05305, EC 1.1.1.35). Catalysed by 3-hydroxyacyl-CoA dehydrogenase: F504_502, F504_1630.
  3-Oxopimeloyl-CoA => Glutaryl-CoA. 3-Oxopimeloyl-CoA + CoA <=> Glutaryl-CoA + Acetyl-CoA (R05586, EC 2.3.1.16). Catalysed by acetyl-CoA acyltransferase: F504_503.
  Glutaryl-CoA => Crotonoyl-CoA. Glutaryl-CoA + Electron-transferring flavoprotein <=> Crotonoyl-CoA + Reduced electron-transferring flavoprotein + CO2 (R02488, EC 1.3.8.6). Catalysed by glutaryl-CoA dehydrogenase: F504_776.
  Crotonoyl-CoA => (S)-3-Hydroxybutanoyl-CoA. (S)-3-Hydroxybutanoyl-CoA <=> Crotonoyl-CoA + H2O (R03026, EC 4.2.1.17). Catalysed by enoyl-CoA hydratase: F504_2800.
  (S)-3-Hydroxybutanoyl-CoA => Acetoacetyl-CoA. (S)-3-Hydroxybutanoyl-CoA + NADP+ <=> Acetoacetyl-CoA + NADPH + H+ (R01976, EC 1.1.1.157). Catalysed by 3-hydroxybutyryl-CoA dehydrogenase: F504_1964, F504_261.
  Acetoacetyl-CoA => Acetyl-CoA. 2 Acetyl-CoA <=> CoA + Acetoacetyl-CoA (R00238, EC 2.3.1.16, 2.3.1.9). Catalysed by acetyl-CoA C-acetyltransferase: F504_294, F504_1699, F504_1704, F504_1628; acetyl-CoA acyltransferase: F504_503.
  2,3-Dihydroxybenzoate => 3-Carboxy-2-hydroxymuconate semialdehyde. 2,3-Dihydroxybenzoate + Oxygen <=> 3-Carboxy-2-hydroxymuconate semialdehyde (R01507, EC 1.13.11.14). Catalysed by 2,3-dihydroxy-p-cumate/2,3-dihydroxybenzoate 3,4-dioxygenase: cmtC (F504_4329).
  3-Carboxy-2-hydroxymuconate semialdehyde => 2-Hydroxymuconate semialdehyde. 2-Hydroxymuconate semialdehyde + CO2 <=> 3-Carboxy-2-hydroxymuconate semialdehyde (R02763, EC 4.1.1.-). Catalysed by HCOMODA/2-hydroxy-3-carboxy-muconic semialdehyde decarboxylase: F504_4328.
  4-Carboxy-4-hydroxy-2-oxoadipate <=> Oxaloacetate + Pyruvate (R00350, EC 4.1.3.17). Catalysed by 4-hydroxy-4-methyl-2-oxoglutarate aldolase: F504_4727.
